AGORA2 Acinetobacter radioresistens TG02010: Valine, leucine, and isoleucine metabolism
Organism: Acinetobacter radioresistens TG02010
39 reactions and 62 genes.

1. 3-hydroxyisobutyryl-CoA hydrolase, EC 3.1.2.4
   (S)-3-Hydroxyisobutyryl-CoA + H2O -> 3-hydroxy-2-methylpropanoate + CoA + H+  (cytosol)
   Genes: (B802_RS0109995 or B802_RS0110385) or (B802_RS0110385 or B802_RS0109995)

2. 3 hydroxyisobutyrate dehydrogenase, EC 1.1.1.31
   3-hydroxy-2-methylpropanoate + NAD+ -> 2-methyl-3-oxopropanoate + H+ + NADH  (cytosol)
   Genes: (B802_RS0113240 or WP_017400598.1 or B802_RS0110365 or WP_005026091.1 or WP_005025914.1) or (B802_RS0102445 or B802_RS0110780 or WP_017401202.1 or B802_RS0112645 or WP_017401119.1) or (WP_005025914.1 or B802_RS0113240 or WP_017400598.1 or WP_005026091.1 or B802_RS0110365)

3. methylmalonate-semialdehyde dehydrogenase, EC 1.2.1.27
   2-methyl-3-oxopropanoate + CoA + NAD+ -> CO2 + NADH + Propanoyl-CoA  (cytosol)
   Genes: B802_RS0110360

4. acyl-CoA dehydrogenase (Isobutiryl-CoA), EC 1.3.8.1
   2 isobutyryl-CoA(4-) + O2 -> 2 2-Methylprop-2-enoyl-CoA + 2 H2O  (cytosol)
   Genes: WP_017401187.1 or B802_RS0112445 or B802_RS0110375 or B802_RS0113580 or B802_RS0113625

5. 2-Methylpropanoyl-coa[c]:(acceptor) 2,3-oxidoreductase, EC 1.3.8.1, 1.3.8.7, 1.3.99.12
   FAD + isobutyryl-CoA(4-) <-> 2-Methylprop-2-enoyl-CoA + FADH2  (cytosol)
   Genes: B802_RS0109465

6. L-2-aminohexanedioate:L-cysteine:L-valine ligase (AMP-forming, valine-inverting)
   L-2-aminoadipate(1-) + 3 ATP + L-cysteine + H2O + L-valine <-> 3 AMP + delta(L-2-Aminoadipyl)-L-cysteinyl-D-valine + 3 H+ + 3 Diphosphate  (cytosol)
   Genes: WP_005024030.1

7. dihydroxy-acid dehydratase (2,3-dihydroxy-3-methylbutanoate), EC 4.2.1.9
   (R)-2,3-Dihydroxy-3-methylbutanoate -> 3-methyl-2-oxobutanoate + H2O  (cytosol)
   Genes: 1221310.3.2243.peg

8. 3-methyl-2-oxobutanoate synthase, EC 2.3.3.13, 4.1.3.12
   3-Carboxy-3-hydroxy-4-methylpentanoate + CoA + H+ <-> 3-methyl-2-oxobutanoate + Acetyl-CoA + H2O  (cytosol)
   Genes: 1221310.3.653.peg

9. Valine Transaminase, EC 2.6.1.42, 2.6.1.6
   2-Oxoglutarate + L-valine <-> 3-methyl-2-oxobutanoate + L-glutamate  (cytosol)
   Genes: 1221310.3.692_18.peg

10. Isoleucine Transaminase, EC 2.6.1.42
   2-Oxoglutarate + L-isoleucine <-> 3-methyl-2-oxopentanoate + L-glutamate  (cytosol)
   Genes: 1221310.3.692_18.peg

11. 2-oxoisovalerate dehydrogenase (acylating; 3-methyl-2-oxopentanoate), EC 1.2.1.25
   3-methyl-2-oxopentanoate + CoA + NAD+ -> 2-methylbutanoyl-CoA(4-) + CO2 + NADH  (cytosol)

12. (S)-2-methylbutanoyl-coa[c]:acceptor 2,3-oxidoreductase, EC 1.3.8.1, 1.3.8.7, 1.3.99.12
   2-methylbutanoyl-CoA(4-) + FAD <-> 2-methylcrotonoyl-CoA(4-) + FADH2  (cytosol)
   Genes: B802_RS0109465

13. (S)-2-methylbutanoyl-CoA:oxygen 2,3-oxidoreductase, EC 1.3.8.1
   2 2-methylbutanoyl-CoA(4-) + O2 -> 2 2-methylcrotonoyl-CoA(4-) + 2 H2O  (cytosol)
   Genes: (B802_RS0106290 or B802_RS0109240 or B802_RS0111015 or B802_RS0113730 or B802_RS0113600 or B802_RS0108635) or (B802_RS0110375 or B802_RS0113580 or B802_RS0113625 or WP_017401187.1 or B802_RS0112445)

14. Leucine Transaminase, EC 2.6.1.42, 2.6.1.6, 2.6.1.67
   2-Oxoglutarate + L-leucine <-> 4-methyl-2-oxopentanoate + L-glutamate  (cytosol)
   Genes: 1221310.3.692_18.peg

15. 2-oxoisovalerate dehydrogenase (acylating; 4-methyl-2-oxopentaoate), EC 1.2.1.25
   4-methyl-2-oxopentanoate + CoA + NAD+ <-> CO2 + Isovaleryl-CoA + NADH  (cytosol)

16. 3-Methylbutanoyl-CoA:(acceptor) 2,3-oxidoreductase, EC 1.3.8.4
   FAD + Isovaleryl-CoA <-> 3-methylbut-2-enoyl-CoA(4-) + FADH2  (cytosol)
   Genes: WP_005024866.1 or B802_RS0108360

17. Methylcrotonyl-CoA carboxylase, EC 6.4.1.4
   3-methylbut-2-enoyl-CoA(4-) + ATP + Bicarbonate <-> trans-3-methylglutaconyl-CoA(5-) + ADP + H+ + phosphate  (cytosol)
   Genes: B802_RS0108375 or (B802_RS0108365 and unknown gene)

18. (S)-3-Hydroxy-3-methylglutaryl-CoA hydro-lyase, EC 4.2.1.18
   Hydroxymethylglutaryl-CoA <-> trans-3-methylglutaconyl-CoA(5-) + H2O  (cytosol)
   Genes: B802_RS0108370 or B802_RS0108370

19. (2R,3S)-3-methylmalate:NAD+ oxidoreductase
   D-erythro-3-Methylmalate + NAD+ -> 2-Oxobutanoate + CO2 + NADH  (cytosol)
   Genes: 1221310.3.596.peg

20. (S)-2-Aceto-2-hydroxybutanoate pyruvate-lyase (carboxylating), EC 2.2.1.6
   2-Oxobutanoate + Hydroxy ethyl Thiamin diphosphate <-> (S)-2-Aceto-2-hydroxybutanoate + Thiamine diphosphate  (cytosol)
   Genes: 1221310.3.717_6.peg or 1221310.3.718_7.peg

21. (S)-2-Aceto-2-hydroxybutanoate isomerase, EC 1.1.1.86, 5.4.99.3
   (S)-2-Aceto-2-hydroxybutanoate <-> (R)-3-Hydroxy-3-methyl-2-oxopentanoate  (cytosol)
   Genes: (WP_005016389.1 or B802_RS0103680) or (WP_005016389.1 or B802_RS0103680)

22. (R)-2,3-Dihydroxy-3-methylpentanoate:NADP+ oxidoreductase, EC 1.1.1.86
   (R)-2,3-Dihydroxy-3-methylpentanoate + NADP+ <-> (R)-3-Hydroxy-3-methyl-2-oxopentanoate + H+ + NADPH  (cytosol)
   Genes: (WP_005016389.1 or B802_RS0103680) or (B802_RS0103680 or WP_005016389.1)

23. ketol-acid reductoisomerase (2-Acetolactate), EC 1.1.1.86
   (S)-2-Aceto-2-hydroxybutanoate + H+ + NADPH <-> (R)-2,3-Dihydroxy-3-methylpentanoate + NADP+  (cytosol)
   Genes: 1221310.3.719.peg

24. Dihydroxy-acid dehydratase (2,3-dihydroxy-3-methylpentanoate), EC 4.2.1.9
   (R)-2,3-Dihydroxy-3-methylpentanoate -> 3-methyl-2-oxopentanoate + H2O  (cytosol)
   Genes: 1221310.3.2243.peg

25. pyruvatethiamin diphosphate acetaldehydetransferase, EC 2.2.1.6
   H+ + Pyruvate + Thiamine diphosphate -> CO2 + Hydroxy ethyl Thiamin diphosphate  (cytosol)
   Genes: (B802_RS0112775 or WP_017401212.1) or ((B802_RS0103675 or ilvN) and B802_RS0103670) or B802_RS0100610 or DOM24_RS02315 or (B802_RS0112775 or WP_017401212.1)

26. 2-Acetolactate pyruvate-lyase (carboxylating), EC 2.2.1.6
   (S)-2-Acetolactate + Thiamine diphosphate <-> Hydroxy ethyl Thiamin diphosphate + Pyruvate  (cytosol)
   Genes: 1221310.3.717_6.peg or 1221310.3.718_7.peg

27. acetolactate synthase, EC 2.2.1.6
   H+ + 2 Pyruvate -> (S)-2-Acetolactate + CO2  (cytosol)
   Genes: DOM24_RS02315

28. (S)-2-Acetolactate isomerase, EC 5.4.99.3, 1.1.1.86
   (S)-2-Acetolactate <-> 2-Oxo-3-hydroxyisovalerate  (cytosol)
   Genes: 1221310.3.719.peg

29. ketol-acid reductoisomerase (2,3-dihydroxy-3-methylbutanoate), EC 1.1.1.86
   (R)-2,3-Dihydroxy-3-methylbutanoate + NADP+ <-> 2-Oxo-3-hydroxyisovalerate + H+ + NADPH  (cytosol)
   Genes: 1221310.3.719.peg

30. ketol-acid reductoisomerase (2,3-dihydroxy-3-methylbutanoate), EC 1.1.1.86
   (R)-2,3-Dihydroxy-3-methylbutanoate + NADP+ <-> (S)-2-Acetolactate + H+ + NADPH  (cytosol)
   Genes: 1221310.3.719.peg

31. Lipoamide synthase, EC 1.2.4.1
   S-Acetyldihydrolipoamide + Thiamine diphosphate -> Hydroxy ethyl Thiamin diphosphate + lipoamide  (cytosol)
   Genes: B802_RS0100610

32. 3-isopropylmalate dehydrogenase (EC 1.1.1.85)
   3-Carboxy-2-hydroxy-4-methylpentanoate + NAD+ <-> 3-Carboxy-4-methyl-2-oxopentanoate + H+ + NADH  (cytosol)
   Genes: 1221310.3.596.peg

33. 2-Oxo-4-methyl-3-carboxypentanoate decarboxylation, EC 1.1.1.85
   3-Carboxy-4-methyl-2-oxopentanoate + H+ -> 4-methyl-2-oxopentanoate + CO2  (cytosol)

34. 3-isopropylmalate dehydratase, EC 4.2.1.33
   3-Carboxy-2-hydroxy-4-methylpentanoate <-> 2-Isopropylmaleate + H2O  (cytosol)
   Genes: 1221310.3.593_15.peg or 1221310.3.594_16.peg

35. 2-isopropylmalate hydratase, EC 4.2.1.33
   2-Isopropylmaleate + H2O <-> 3-Carboxy-3-hydroxy-4-methylpentanoate  (cytosol)
   Genes: 1221310.3.593_15.peg or 1221310.3.594_16.peg

36. 2-Methylacetyl-CoA thiolase, EC 2.3.1.16
   2-methylacetoacetyl-CoA(4-) + CoA -> Acetyl-CoA + Propanoyl-CoA  (cytosol)
   Genes: B802_RS0102440 or B802_RS0107080 or B802_RS0104450 or B802_RS0101305 or B802_RS0112650

37. (2R,3S)-2-methylmalyl-CoA hydro-lyase (2-methylfumaryl-CoA-forming)
   L-erythro-3-Methylmalyl-CoA <-> H2O + H+ + Mesaconyl-CoA  (cytosol)
   Genes: WP_017401227.1 or B802_RS0105495 or B802_RS0103960 or WP_005023853.1 or B802_RS0102445 or WP_005023477.1 or WP_005406937.1 or B802_RS0113445 or WP_005025907.1

38. methylmalonate-semialdehyde dehydrogenase (malonic semialdehyde), EC 1.2.1.27
   CoA + 3-oxopropanoate + NAD+ -> Acetyl-CoA + CO2 + NADH  (cytosol)
   Genes: B802_RS0110360

39. 3-oxoacid CoA-transferase (Succinyl-CoA: acetoacetate), EC 2.8.3.5
   Acetoacetate + Succinyl-CoA -> Acetoacetyl-CoA + Succinate  (cytosol)